One subsystem of GCA_000024265.1 (dienerlab/2026_strain_course), a genome-scale metabolic model of an organism or community that the file does not name: 3 reactions and 3 genes.

1. ATP:selenide, water phosphotransferase, EC 2.7.9.3
   H2O + ATP + Selenide ⇌ Phosphate + 2 H+ + AMP + Selenophosphate  (cytosol)
   Genes: CP001726_1_1680

2. selenophosphate:L-seryl-tRNASec selenium transferase, EC 2.9.1.1
   H+ + Selenophosphate + L-Seryl-tRNA(Sec) ⇌ Phosphate + L-Selenocysteinyl-tRNA(Sec)  (cytosol)
   Genes: CP001726_1_1688

3. L-Serine:tRNA(Ser) ligase (AMP-forming), EC 6.1.1.11
   ATP + L-Serine + tRNA(Ser) ⇌ PPi + 2 H+ + AMP + L-Seryl-tRNA(Ser)  (cytosol)
   Genes: CP001726_1_2986

Genes: CP001726_1_1680, CP001726_1_2986, CP001726_1_1688

Subsystem: L-selenocysteine biosynthesis I (bacteria)